One subsystem of mmc1iAF (jimkell/mostSandbox), a genome-scale metabolic model of an organism or community that the file does not name: 275 reactions and 40 genes (part 1 of 2).

- ATP_C10H13N5O13P3 + Propanoyl CoA + HCO3 => ADP_C10H13N5O10P2 + Orthophosphate_HO4P + H+_H + (S) 2 Methyl 3 oxopropanoyl CoA in the cytosol. Propanoyl-CoA:carbon-dioxide ligase (ADP-forming) (EC 6.4.1.3), encoded by MUY_02639.
- ATP_C10H13N5O13P3 + 1,2 Diacyl sn glycerol dihexadecanoyl <=> ADP_C10H13N5O10P2 + 1,2 dihexadecanoyl sn glycerol 3 phosphate in the cytosol. diacylglycerol kinase (n-C16:0) (EC 2.7.1.107), encoded by MUY_02795.
- ATP_C10H13N5O13P3 + 1,2 Diacyl sn glycerol dioctadecanoyl <=> ADP_C10H13N5O10P2 + 1,2 dioctadecanoyl sn glycerol 3 phosphate in the cytosol. diacylglycerol kinase (n-C18:0) (EC 2.7.1.107), encoded by MUY_02795.
- ATP_C10H13N5O13P3 + 1,2 Diisotetradecanoyl sn glycerol <=> ADP_C10H13N5O10P2 + 1,2 diisotetradecanoyl sn glycerol 3 phosphate in the cytosol. isotetradecanoyl-Diacylglycerol kinase (EC 2.7.1.107), encoded by MUY_02795.
- H2O_H2O + 1,2 diisotetradecanoyl sn glycerol 3 phosphate => Orthophosphate_HO4P + H+_H + 1,2 Diisotetradecanoyl sn glycerol in the cytosol. isotetradecanoyl-phosphatidic acid phosphatase (EC 3.1.3.4), encoded by MUY_02795.
- UDP glucose + 1,2 Diisotetradecanoyl sn glycerol <=> UDP_C9H12N2O12P2 + Monoglucosyl 1,2 diisotetradecanoylglycerol in the cytosol. isotetradecanoyl-UDP-glucosyltransferase (monoglucosyl), encoded by MUY_03416.
- UDP glucose + 1,2 Diisoheptadecanoyl sn glycerol <=> UDP_C9H12N2O12P2 + Monoglucosyl 1,2 diisoheptadecanoylglycerol in the cytosol. isoheptadecanoyl-UDP-glucosyltransferase (monoglucosyl), encoded by MUY_03416.
- UDP glucose + 1,2 Diisopentadecanoyl sn glycerol <=> UDP_C9H12N2O12P2 + Monoglucosyl 1,2 diisopentadecanoylglycerol in the cytosol. isopentadecanoyl-UDP-glucosyltransferase (monoglucosyl), encoded by MUY_03416.
- UDP glucose + 1,2 Diisohexadecanoyl sn glycerol <=> UDP_C9H12N2O12P2 + Monoglucosyl 1,2 diisohexadecanoylglycerol in the cytosol. isohexadecanoyl-UDP-glucosyltransferase (monoglucosyl), encoded by MUY_03416.
- UDP glucose + 1,2 Diacyl sn glycerol ditetradecanoyl <=> UDP_C9H12N2O12P2 + Monoglucosyl 1,2 dimyristoylglycerol in the cytosol. myristoyl-UDP-glucosyltransferase (monoglucosyl), encoded by MUY_03416.
- UDP glucose + 1,2 Diacyl sn glycerol dihexadecanoyl <=> UDP_C9H12N2O12P2 + Monoglucosyl 1,2 dipalmitoylglycerol in the cytosol. palmitoyl-UDP-glucosyltransferase (monoglucosyl), encoded by MUY_03416.
- UDP glucose + 1,2 Dianteisopentadecanoyl sn glycerol <=> UDP_C9H12N2O12P2 + Monoglucosyl 1,2 dianteisopentadecanoylglycerol in the cytosol. anteisopentadecanoyl-UDP-glucosyltransferase (monoglucosyl), encoded by MUY_03416.
- UDP glucose + 1,2 Diacyl sn glycerol dioctadecanoyl <=> UDP_C9H12N2O12P2 + Monoglucosyl 1,2 distearoylglycerol in the cytosol. stearoyl-UDP-glucosyltransferase (monoglucosyl), encoded by MUY_03416.
- UDP glucose + 1,2 Dianteisoheptadecanoyl sn glycerol <=> UDP_C9H12N2O12P2 + Monoglucosyl 1,2 dianteisoheptadecanoylglycerol in the cytosol. anteisoheptadecanoyl-UDP-glucosyltransferase (monoglucosyl), encoded by MUY_03416.
- NADPH_C21H27N7O17P3 + H+_H + trans Hex 2 enoyl [acp] => NADP+_C21H26N7O17P3 + Hexanoyl [acp] in the cytosol. Hexanoyl-[acyl-carrier protein]:oxoacyl- and enoyl-reducing and (EC 1.3.1.10), encoded by MUY_00933.
- H+_H + Hexanoyl [acp] + Malonyl [acyl carrier protein] => CO2_CO2 + 3 Oxooctanoyl [acp] + Acyl carrier protein in the cytosol. hexanoyl-[acyl-carrier protein]:malonyl-[acyl-carrier-protein] (EC 2.3.1.41), encoded by (MUY_01279 and MUY_01280) or (MUY_01142 and MUY_01280).
- NADP+_C21H26N7O17P3 + (3R) 3 Hydroxyoctanoyl [acyl carrier protein] <=> NADPH_C21H27N7O17P3 + H+_H + 3 Oxooctanoyl [acp] in the cytosol. (3R)-3-Hydroxyoctanoyl-[acyl-carrier-protein]:NADP+ oxidoreductase (EC 1.1.1.100), encoded by MUY_01822.
- NADH_C21H27N7O14P2 + H+_H + trans Tetradec 2 enoyl [acp] => NAD+_C21H26N7O14P2 + Tetradecanoyl [acp] in the cytosol. Tetradecanoyl-[acyl-carrier protein]:malonyl-CoA (EC 1.3.1.9), encoded by (MUY_01329) or (MUY_03428).
- H+_H + Tetradecanoyl [acp] + Malonyl [acyl carrier protein] => CO2_CO2 + 3 Oxohexadecanoyl [acp] + Acyl carrier protein in the cytosol. Tetradecanoyl-[acyl-carrier protein]:malonyl-[acyl-carrier-protein] (EC 2.3.1.41), encoded by (MUY_01279 and MUY_01280) or (MUY_01142 and MUY_01280).
- NADP+_C21H26N7O17P3 + (3R) 3 Hydroxypalmitoyl [acyl carrier protein] <=> NADPH_C21H27N7O17P3 + H+_H + 3 Oxohexadecanoyl [acp] in the cytosol. (3R)-3-Hydroxypalmitoyl-[acyl-carrier-protein]:NADP+ oxidoreductase (EC 1.1.1.100), encoded by MUY_01822.
- ATP_C10H13N5O13P3 + CoA_C21H33N7O16P3S + H+_H + fa11_C17H33O2 => Pyrophosphate_H2O7P2 + AMP_C10H13N5O7P + fa11coa_C38H65N7O17P3S in the cytosol. FACOAL170(ISO) (EC 6.2.1.3), encoded by (MUY_01150) or (MUY_03141) or (MUY_02182) or (MUY_00273).
- fa11coa_C38H65N7O17P3S + 1 isoheptadecanoyl sn glycerol 3 phosphate => CoA_C21H33N7O16P3S + 1,2 diisoheptadecanoyl sn glycerol 3 phosphate in the cytosol. isoheptadecanoyl-1-acylglycerol-3-phosphate O-acyltransferase (EC 2.3.1.51), encoded by MUY_01054.
- ATP_C10H13N5O13P3 + 1,2 Diisoheptadecanoyl sn glycerol <=> ADP_C10H13N5O10P2 + 1,2 diisoheptadecanoyl sn glycerol 3 phosphate in the cytosol. isoheptadecanoyl-Diacylglycerol kinase (EC 2.7.1.107), encoded by MUY_02795.
- H2O_H2O + 1,2 diisoheptadecanoyl sn glycerol 3 phosphate => Orthophosphate_HO4P + H+_H + 1,2 Diisoheptadecanoyl sn glycerol in the cytosol. isoheptadecanoyl-phosphatidic acid phosphatase (EC 3.1.3.4), encoded by MUY_02795.
- NADPH_C21H27N7O17P3 + H+_H + 7 methyl trans oct 2 enoyl ACP => NADP+_C21H26N7O17P3 + 7 methyl octanoyl ACP in the cytosol. 7-methyl-trans-oct-2-enoyl-ACP:NADP+ oxidoreductase (A-specific) (EC 1.3.1.0), encoded by MUY_00933.
- H+_H + Malonyl [acyl carrier protein] + 7 methyl octanoyl ACP => CO2_CO2 + Acyl carrier protein + 9 methyl 3 oxo decanoyl ACP in the cytosol. 7-methyl-octanoyl-ACP:malonyl-[acyl-carrier-protein] C-acyltransferase (decarboxylating) (EC 2.3.1.0), encoded by (MUY_01279 and MUY_01280) or (MUY_01142 and MUY_01280).
- NADPH_C21H27N7O17P3 + H+_H + 9 methyl 3 oxo decanoyl ACP <=> NADP+_C21H26N7O17P3 + 9 methyl 3 hydroxy decanoyl ACP in the cytosol. 9-methyl-3-oxo-decanoyl-ACP:NADP+ oxidoreductase (EC 1.1.1.0), encoded by MUY_01822.
- 9 methyl 3 hydroxy decanoyl ACP <=> H2O_H2O + 9 methyl trans dec 2 enoyl ACP in the cytosol. 9-methyl-3-hydroxy-decanoyl-ACP hydro-lyase (EC 4.2.1.0), encoded by MUY_04008.
- NADH_C21H27N7O14P2 + H+_H + 9 methyl trans dec 2 enoyl ACP => NAD+_C21H26N7O14P2 + 9 methyl decanoyl ACP in the cytosol. 9-methyl-trans-dec-2-enoyl-ACP:NAD+ oxidoreductase (A-specific) (EC 1.3.1.0), encoded by (MUY_01329) or (MUY_03428).
- H+_H + Malonyl [acyl carrier protein] + 9 methyl decanoyl ACP => CO2_CO2 + Acyl carrier protein + 11 methyl 3 oxo dodecanoyl ACP in the cytosol. 9-methyl-decanoyl-ACP:malonyl-[acyl-carrier-protein] C-acyltransferase (decarboxylating) (EC 2.3.1.0), encoded by (MUY_01279 and MUY_01280) or (MUY_01142 and MUY_01280).
- NADPH_C21H27N7O17P3 + H+_H + 11 methyl 3 oxo dodecanoyl ACP <=> NADP+_C21H26N7O17P3 + 11 methyl 3 hydroxy dodecanoyl ACP in the cytosol. 11-methyl-3-oxo-dodecanoyl-ACP:NADP+ oxidoreductase (EC 1.1.1.0), encoded by MUY_01822.
- 11 methyl 3 hydroxy dodecanoyl ACP <=> H2O_H2O + 11 methyl trans dodec 2 enoyl ACP in the cytosol. 11-methyl-3-hydroxy-dodecanoyl-ACP hydro-lyase (EC 4.2.1.0), encoded by MUY_04008.
- NADH_C21H27N7O14P2 + H+_H + 11 methyl trans dodec 2 enoyl ACP => NAD+_C21H26N7O14P2 + 11 methyl dodecanoyl ACP in the cytosol. 11-methyl-trans-dodec-2-enoyl-ACP:NAD+ oxidoreductase (A-specific) (EC 1.3.1.0), encoded by (MUY_01329) or (MUY_03428).
- H+_H + Malonyl [acyl carrier protein] + 11 methyl dodecanoyl ACP => CO2_CO2 + Acyl carrier protein + 13 methyl 3 oxo tetra decanoyl ACP in the cytosol. 11-methyl-dodecanoyl-ACP:malonyl-[acyl-carrier-protein] C-acyltransferase (decarboxylating) (EC 2.3.1.0), encoded by (MUY_01279 and MUY_01280) or (MUY_01142 and MUY_01280).
- NADPH_C21H27N7O17P3 + H+_H + 13 methyl 3 oxo tetra decanoyl ACP <=> NADP+_C21H26N7O17P3 + 13 methyl 3 hydroxy tetra decanoyl ACP in the cytosol. 13-methyl-3-oxo-tetra-decanoyl-ACP:NADP+ oxidoreductase (EC 1.1.1.0), encoded by MUY_01822.
- 13 methyl 3 hydroxy tetra decanoyl ACP <=> H2O_H2O + 13 methyl trans tetra dec 2 enoyl ACP in the cytosol. 13-methyl-3-hydroxy-tetra-decanoyl-ACP hydro-lyase (EC 4.2.1.0), encoded by MUY_04008.
- NADH_C21H27N7O14P2 + H+_H + 13 methyl trans tetra dec 2 enoyl ACP => NAD+_C21H26N7O14P2 + 13 methyl tetra decanoyl ACP in the cytosol. 13-methyl-trans-tetra-dec-2-enoyl-ACP:NAD+ oxidoreductase (A-specific) (EC 1.3.1.0), encoded by (MUY_01329) or (MUY_03428).
- CoA_C21H33N7O16P3S + 13 methyl tetra decanoyl ACP <=> fa3coa_C36H61N7O17P3S + Acyl carrier protein in the cytosol. 13-methyl-tetra-decanoyl-ACP:[acyl-carrier-protein] transferase (EC 2.3.1.0), encoded by MUY_01821.
- 2 Methylpropanoyl CoA + Acyl carrier protein <=> CoA_C21H33N7O16P3S + 2 methylpropionyl ACP in the cytosol. 2-methylpropionyl-CoA:[acyl-carrier-protein] transferase (EC 2.3.1.0), encoded by MUY_01821.
- H+_H + Malonyl [acyl carrier protein] + 2 methylpropionyl ACP => CO2_CO2 + Acyl carrier protein + 4 methyl 3 oxo pentanoyl ACP in the cytosol. 2-methylpropionyl-ACP:malonyl-[acyl-carrier-protein] C-acyltransferase (decarboxylating) (EC 2.3.1.0), encoded by (MUY_01279 and MUY_01280) or (MUY_01142 and MUY_01280).
- NADPH_C21H27N7O17P3 + H+_H + 4 methyl 3 oxo pentanoyl ACP <=> NADP+_C21H26N7O17P3 + 4 methyl 3 hydroxy pentanoyl ACP in the cytosol. 4-methyl-3-oxo-pentanoyl-ACP:NADP+ oxidoreductase (EC 1.1.1.0), encoded by MUY_01822.
- 4 methyl 3 hydroxy pentanoyl ACP <=> H2O_H2O + 4 methyl trans pent 2 enoyl ACP in the cytosol. 4-methyl-3-hydroxy-pentanoyl-ACP hydro-lyase (EC 4.2.1.0), encoded by MUY_04008.
- NADPH_C21H27N7O17P3 + H+_H + 4 methyl trans pent 2 enoyl ACP => NADP+_C21H26N7O17P3 + 4 methyl pentanoyl ACP in the cytosol. 4-methyl-trans-pent-2-enoyl-ACP:NADP+ oxidoreductase (A-specific) (EC 1.3.1.0), encoded by MUY_00933.
- H+_H + Malonyl [acyl carrier protein] + 4 methyl pentanoyl ACP => CO2_CO2 + Acyl carrier protein + 6 methyl 3 oxo heptanoyl ACP in the cytosol. 4-methyl-pentanoyl-ACP:malonyl-[acyl-carrier-protein] C-acyltransferase (decarboxylating) (EC 2.3.1.0), encoded by (MUY_01279 and MUY_01280) or (MUY_01142 and MUY_01280).
- NADPH_C21H27N7O17P3 + H+_H + 6 methyl 3 oxo heptanoyl ACP <=> NADP+_C21H26N7O17P3 + 6 methyl 3 hydroxy heptanoyl ACP in the cytosol. 6-methyl-3-oxo-heptanoyl-ACP:NADP+ oxidoreductase (EC 1.1.1.0), encoded by MUY_01822.
- 6 methyl 3 hydroxy heptanoyl ACP <=> H2O_H2O + 6 methyl trans hept 2 enoyl ACP in the cytosol. 6-methyl-3-hydroxy-heptanoyl-ACP hydro-lyase (EC 4.2.1.0), encoded by MUY_04008.
- NADH_C21H27N7O14P2 + H+_H + 6 methyl trans hept 2 enoyl ACP => NAD+_C21H26N7O14P2 + 6 methyl heptanoyl ACP in the cytosol. 6-methyl-trans-hept-2-enoyl-ACP:NAD+ oxidoreductase (A-specific) (EC 1.3.1.0), encoded by (MUY_01329) or (MUY_03428).
- H+_H + Malonyl [acyl carrier protein] + 6 methyl heptanoyl ACP => CO2_CO2 + Acyl carrier protein + 8 methyl 3 oxo nonanoyl ACP in the cytosol. 6-methyl-heptanoyl-ACP:malonyl-[acyl-carrier-protein] C-acyltransferase (decarboxylating) (EC 2.3.1.0), encoded by (MUY_01279 and MUY_01280) or (MUY_01142 and MUY_01280).
- NADPH_C21H27N7O17P3 + H+_H + 8 methyl 3 oxo nonanoyl ACP <=> NADP+_C21H26N7O17P3 + 8 methyl 3 hydroxy nonanoyl ACP in the cytosol. 8-methyl-3-oxo-nonanoyl-ACP:NADP+ oxidoreductase (EC 1.1.1.0), encoded by MUY_01822.
- 8 methyl 3 hydroxy nonanoyl ACP <=> H2O_H2O + 8 methyl trans non 2 enoyl ACP in the cytosol. 8-methyl-3-hydroxy-nonanoyl-ACP hydro-lyase (EC 4.2.1.0), encoded by MUY_04008.
- NADH_C21H27N7O14P2 + H+_H + 8 methyl trans non 2 enoyl ACP => NAD+_C21H26N7O14P2 + 8 methyl nonanoyl ACP in the cytosol. 8-methyl-trans-non-2-enoyl-ACP:NAD+ oxidoreductase (A-specific) (EC 1.3.1.0), encoded by (MUY_01329) or (MUY_03428).
- H+_H + Malonyl [acyl carrier protein] + 8 methyl nonanoyl ACP => CO2_CO2 + Acyl carrier protein + 10 methyl 3 oxo undecanoyl ACP in the cytosol. 8-methyl-nonanoyl-ACP:malonyl-[acyl-carrier-protein] C-acyltransferase (decarboxylating) (EC 2.3.1.0), encoded by (MUY_01279 and MUY_01280) or (MUY_01142 and MUY_01280).
- NADPH_C21H27N7O17P3 + H+_H + 10 methyl 3 oxo undecanoyl ACP <=> NADP+_C21H26N7O17P3 + 10 methyl 3 hydroxy undecanoyl ACP in the cytosol. 10-methyl-3-oxo-undecanoyl-ACP:NADP+ oxidoreductase (EC 1.1.1.0), encoded by MUY_01822.
- 10 methyl 3 hydroxy undecanoyl ACP <=> H2O_H2O + 10 methyl trans undec 2 enoyl ACP in the cytosol. 10-methyl-3-hydroxy-undecanoyl-ACP hydro-lyase (EC 4.2.1.0), encoded by MUY_04008.
- NADPH_C21H27N7O17P3 + H+_H + 10 methyl trans undec 2 enoyl ACP => NADP+_C21H26N7O17P3 + 10 methyl undecanoyl ACP in the cytosol. 10-methyl-trans-undec-2-enoyl-ACP:NADP+ oxidoreductase (A-specific) (EC 1.3.1.0), encoded by MUY_00933.
- H+_H + Malonyl [acyl carrier protein] + 10 methyl undecanoyl ACP => CO2_CO2 + Acyl carrier protein + 12 methyl 3 oxo tridecanoyl ACP in the cytosol. 10-methyl-undecanoyl-ACP:malonyl-[acyl-carrier-protein] C-acyltransferase (decarboxylating) (EC 2.3.1.0), encoded by (MUY_01279 and MUY_01280) or (MUY_01142 and MUY_01280).
- NADPH_C21H27N7O17P3 + H+_H + 12 methyl 3 oxo tridecanoyl ACP <=> NADP+_C21H26N7O17P3 + 12 methyl 3 hydroxy tridecanoyl ACP in the cytosol. 12-methyl-3-oxo-tridecanoyl-ACP:NADP+ oxidoreductase (EC 1.1.1.0), encoded by MUY_01822.
- 12 methyl 3 hydroxy tridecanoyl ACP <=> H2O_H2O + 12 methyl trans tridec 2 enoyl ACP in the cytosol. 12-methyl-3-hydroxy-tridecanoyl-ACP hydro-lyase (EC 4.2.1.0), encoded by MUY_04008.
- NADPH_C21H27N7O17P3 + H+_H + 12 methyl trans tridec 2 enoyl ACP => NADP+_C21H26N7O17P3 + 12 methyl tridecanoyl ACP in the cytosol. 12-methyl-trans-tridec-2-enoyl-ACP:NADP+ oxidoreductase (A-specific) (EC 1.3.1.0), encoded by MUY_00933.
- CoA_C21H33N7O16P3S + 12 methyl tridecanoyl ACP <=> fa1coa_C35H59N7O17P3S + Acyl carrier protein in the cytosol. 12-methyl-tridecanoyl-ACP:[acyl-carrier-protein] transferase (EC 2.3.1.0), encoded by MUY_01821.
- 3 Methylbutanoyl CoA + Acyl carrier protein <=> CoA_C21H33N7O16P3S + 3 methylbutanoyl ACP in the cytosol. 3-methylbutanoyl-CoA:[acyl-carrier-protein] transferase (EC 2.3.1.0), encoded by MUY_01821.
- H+_H + Malonyl [acyl carrier protein] + 3 methylbutanoyl ACP => CO2_CO2 + Acyl carrier protein + 5 methyl 3 oxo hexanoyl ACP in the cytosol. 3-methylbutanoyl-ACP:malonyl-[acyl-carrier-protein] C-acyltransferase (decarboxylating) (EC 2.3.1.0), encoded by (MUY_01279 and MUY_01280) or (MUY_01142 and MUY_01280).
- NADPH_C21H27N7O17P3 + H+_H + 5 methyl 3 oxo hexanoyl ACP <=> NADP+_C21H26N7O17P3 + 5 methyl 3 hydroxy hexanoyl ACP in the cytosol. 5-methyl-3-oxo-hexanoyl-ACP:NADP+ oxidoreductase (EC 1.1.1.0), encoded by MUY_01822.
- 5 methyl 3 hydroxy hexanoyl ACP <=> H2O_H2O + 5 methyl trans hex 2 enoyl ACP in the cytosol. 5-methyl-3-hydroxy-hexanoyl-ACP hydro-lyase (EC 4.2.1.0), encoded by MUY_04008.
- NADPH_C21H27N7O17P3 + H+_H + 5 methyl trans hex 2 enoyl ACP => NADP+_C21H26N7O17P3 + 5 methyl hexanoyl ACP in the cytosol. 5-methyl-trans-hex-2-enoyl-ACP:NADP+ oxidoreductase (A-specific) (EC 1.3.1.0), encoded by MUY_00933.
- H+_H + Malonyl [acyl carrier protein] + 5 methyl hexanoyl ACP => CO2_CO2 + Acyl carrier protein + 7 methyl 3 oxo octanoyl ACP in the cytosol. 5-methyl-hexanoyl-ACP:malonyl-[acyl-carrier-protein] C-acyltransferase (decarboxylating) (EC 2.3.1.0), encoded by (MUY_01279 and MUY_01280) or (MUY_01142 and MUY_01280).
- NADPH_C21H27N7O17P3 + H+_H + 7 methyl 3 oxo octanoyl ACP <=> NADP+_C21H26N7O17P3 + 7 methyl 3 hydroxy octanoyl ACP in the cytosol. 7-methyl-3-oxo-octanoyl-ACP:NADP+ oxidoreductase (EC 1.1.1.0), encoded by MUY_01822.
- 7 methyl 3 hydroxy octanoyl ACP <=> H2O_H2O + 7 methyl trans oct 2 enoyl ACP in the cytosol. 7-methyl-3-hydroxy-octanoyl-ACP hydro-lyase (EC 4.2.1.0), encoded by MUY_04008.
- NADH_C21H27N7O14P2 + H+_H + 7 methyl trans oct 2 enoyl ACP => NAD+_C21H26N7O14P2 + 7 methyl octanoyl ACP in the cytosol. 7-methyl-trans-oct-2-enoyl-ACP:NAD+ oxidoreductase (A-specific) (EC 1.3.1.0), encoded by (MUY_01329) or (MUY_03428).
- H2O_H2O + NAD+_C21H26N7O14P2 + Glycolaldehyde_C2H4O2 <=> NADH_C21H27N7O14P2 + 2 H+_H + Glycolate_C2H3O3 in the cytosol. glycolaldehyde:NAD+ oxidoreductase (EC 1.2.1.21), encoded by (MUY_02305) or (MUY_00797) or (MUY_04150).
- 2 H+_H + Dianteisoheptadecanoylphosphatidylserine_C40H76NO10P <=> CO2_CO2 + Dianteisoheptadecanoylphosphatidylethanolamine_C39H78NO8P in the cytosol. anteisoheptadecanoyl-phosphatidylserine decarboxylase (EC 4.1.1.65), encoded by MUY_03466.
- 2 H+_H + phosphatidylserine dihexadecanoyl <=> CO2_CO2 + phosphatidylethanolamine dihexadecanoyl in the cytosol. Phosphatidylserine decarboxylase (n-C16:0) (EC 4.1.1.65), encoded by MUY_03466.
- 2 H+_H + Diisoheptadecanoylphosphatidylserine_C40H76NO10P <=> CO2_CO2 + Diisoheptadecanoylphosphatidylethanolamine_C39H78NO8P in the cytosol. isoheptadecanoyl-phosphatidylserine decarboxylase (EC 4.1.1.65), encoded by MUY_03466.
- 2 H+_H + phosphatidylserine dioctadecanoyl <=> CO2_CO2 + phosphatidylethanolamine dioctadecanoyl in the cytosol. Phosphatidylserine decarboxylase (n-C18:0) (EC 4.1.1.65), encoded by MUY_03466.
- 2 H+_H + Diisohexadecanoylphosphatidylserine_C38H72NO10P <=> CO2_CO2 + Diisohexadecanoylphosphatidylethanolamine_C37H74NO8P in the cytosol. isohexadecanoyl-phosphatidylserine decarboxylase (EC 4.1.1.65), encoded by MUY_03466.
- 2 H+_H + Diisopentadecanoylphosphatidylserine_C36H68NO10P <=> CO2_CO2 + Diisopentadecanoylphosphatidylethanolamine_C35H70NO8P in the cytosol. isopentadecanoyl-phosphatidylserine decarboxylase (EC 4.1.1.65), encoded by MUY_03466.
- 2 H+_H + Diisotetradecanoylphosphatidylserine_C34H64NO10P <=> CO2_CO2 + Diisotetradecanoylphosphatidylethanolamine_C33H66NO8P in the cytosol. isotetradecanoyl-phosphatidylserine decarboxylase (EC 4.1.1.65), encoded by MUY_03466.
- 2 H+_H + phosphatidylserine ditetradecanoyl <=> CO2_CO2 + phosphatidylethanolamine ditetradecanoyl in the cytosol. Phosphatidylserine decarboxylase (n-C14:0) (EC 4.1.1.65), encoded by MUY_03466.
- 2 H+_H + Dianteisopentadecanoylphosphatidylserine_C36H68NO10P <=> CO2_CO2 + Dianteisopentadecanoylphosphatidylethanolamine_C35H70NO8P in the cytosol. anteisopentadecanoyl-phosphatidylserine decarboxylase (EC 4.1.1.65), encoded by MUY_03466.
- NADH_C21H27N7O14P2 + H+_H + trans Oct 2 enoyl CoA => NAD+_C21H26N7O14P2 + Octanoyl CoA in the cytosol. acyl-CoA dehydrogenase (octanoyl-CoA) (EC 1.3.99.3), encoded by (MUY_04103) or (MUY_03590) or (MUY_00519).
- NAD+_C21H26N7O14P2 + (S) 3 Hydroxyhexadecanoyl CoA <=> NADH_C21H27N7O14P2 + H+_H + 3 Oxopalmitoyl CoA in the cytosol. (S)-3-Hydroxyhexadecanoyl-CoA:NAD+ oxidoreductase (EC 1.1.1.35), encoded by MUY_03592.
- Acetyl CoA + Tetradecanoyl CoA <=> CoA_C21H33N7O16P3S + 3 Oxopalmitoyl CoA in the cytosol. myristoyl-CoA:acetylCoA C-myristoyltransferase (EC 2.3.1.16), encoded by (MUY_03591) or (MUY_04106).
- ATP_C10H13N5O13P3 + CoA_C21H33N7O16P3S + H+_H + Octadecanoic acid => Pyrophosphate_H2O7P2 + AMP_C10H13N5O7P + Stearoyl CoA in the cytosol. fatty-acid--CoA ligase (octadecanoate) (EC 6.2.1.3), encoded by (MUY_01150) or (MUY_03141) or (MUY_02182) or (MUY_00273).
- CTP_C9H13N3O14P3 + 1,2 diisohexadecanoyl sn glycerol 3 phosphate <=> Pyrophosphate_H2O7P2 + CDP 1,2 diisohexadecanoylglycerol in the cytosol. isohexadecanoyl-phosphatidate cytidylyltransferase (EC 2.7.7.41), encoded by MUY_01886.
- sn Glycerol 3 phosphate + CDP 1,2 diisohexadecanoylglycerol <=> CMP_C9H13N3O8P + Diisohexadecanoylphosphatidylglycerophosphate_C38H74O13P2 in the cytosol. isohexadecanoyl-CDPdiacylglycerol:sn-glycerol-3-phosphate 3-phosphatidyltransferase (EC 2.7.8.5), encoded by MUY_01928.
- sn Glycerol 3 phosphate + CDP 1,2 dioctadecanoylglycerol <=> CMP_C9H13N3O8P + Phosphatidylglycerophosphate dioctadecanoyl in the cytosol. Phosphatidylglycerol synthase (n-C18:0) (EC 2.7.8.5), encoded by MUY_01928.
- sn Glycerol 3 phosphate + CDP 1,2 diisoheptadecanoylglycerol <=> CMP_C9H13N3O8P + Diisoheptadecanoylphosphatidylglycerophosphate_C40H78O13P2 in the cytosol. isoheptadecanoyl-CDPdiacylglycerol:sn-glycerol-3-phosphate 3-phosphatidyltransferase (EC 2.7.8.5), encoded by MUY_01928.
- sn Glycerol 3 phosphate + CDP 1,2 diisotetradecanoylglycerol <=> CMP_C9H13N3O8P + Diisotetradecanoylphosphatidylglycerophosphate_C34H66O13P2 in the cytosol. isotetradecanoyl-CDPdiacylglycerol:sn-glycerol-3-phosphate 3-phosphatidyltransferase (EC 2.7.8.5), encoded by MUY_01928.
- sn Glycerol 3 phosphate + CDP 1,2 dihexadecanoylglycerol <=> CMP_C9H13N3O8P + Phosphatidylglycerophosphate dihexadecanoyl in the cytosol. Phosphatidylglycerol synthase (n-C16:0) (EC 2.7.8.5), encoded by MUY_01928.
- sn Glycerol 3 phosphate + CDP 1,2 dianteisopentadecanoylglycerol <=> CMP_C9H13N3O8P + Dianteisopentadecanoylphosphatidylglycerophosphate_C36H70O13P2 in the cytosol. anteisopentadecanoyl-CDPdiacylglycerol:sn-glycerol-3-phosphate 3-phosphatidyltransferase (EC 2.7.8.5), encoded by MUY_01928.
- sn Glycerol 3 phosphate + CDP 1,2 ditetradecanoylglycerol <=> CMP_C9H13N3O8P + Phosphatidylglycerophosphate ditetradecanoyl in the cytosol. Phosphatidylglycerol synthase (n-C14:0) (EC 2.7.8.5), encoded by MUY_01928.
- sn Glycerol 3 phosphate + CDP 1,2 diisopentadecanoylglycerol <=> CMP_C9H13N3O8P + Diisopentadecanoylphosphatidylglycerophosphate_C36H70O13P2 in the cytosol. isopentadecanoyl-CDPdiacylglycerol:sn-glycerol-3-phosphate 3-phosphatidyltransferase (EC 2.7.8.5), encoded by MUY_01928.
- sn Glycerol 3 phosphate + CDP 1,2 dianteisoheptadecanoylglycerol <=> CMP_C9H13N3O8P + Dianteisoheptadecanoylphosphatidylglycerophosphate_C40H78O13P2 in the cytosol. anteisoheptadecanoyl-CDPdiacylglycerol:sn-glycerol-3-phosphate 3-phosphatidyltransferase (EC 2.7.8.5), encoded by MUY_01928.
- L Serine + CDP 1,2 diisohexadecanoylglycerol => CMP_C9H13N3O8P + H+_H + Diisohexadecanoylphosphatidylserine_C38H72NO10P in the cytosol. isohexadecanoyl-CDPdiacylglycerol-serine O-phosphatidyltransferase (EC 2.7.8.8), encoded by MUY_03464.
- NADH_C21H27N7O14P2 + H+_H + trans Hexadec 2 enoyl [acp] => NAD+_C21H26N7O14P2 + Hexadecanoyl [acp] in the cytosol. Hexadecanoyl-[acyl-carrier protein]:malonyl-CoA (EC 1.3.1.9), encoded by (MUY_01329) or (MUY_03428).
- H+_H + Hexadecanoyl [acp] + Malonyl [acyl carrier protein] => CO2_CO2 + Acyl carrier protein + 3 Oxooctodecanoyl ACP in the cytosol. 3-Oxooctodecanoyl-ACP:malonyl-[acyl-carrier-protein] C-acyltransferase (decarboxylating) (EC 2.3.1.0), encoded by (MUY_01279 and MUY_01280) or (MUY_01142 and MUY_01280).
- NADPH_C21H27N7O17P3 + H+_H + 3 Oxooctodecanoyl ACP <=> NADP+_C21H26N7O17P3 + 3 Hydroxyoctodecanoyl ACP in the cytosol. 3-Hydroxyoctodecanoyl-ACP:NADP+ oxidoreductase (EC 1.1.1.0), encoded by MUY_01822.
- 3 Hydroxyoctodecanoyl ACP <=> H2O_H2O + trans Octodec 2 enoyl ACP in the cytosol. trans-Octodec-2-enoyl-ACP hydro-lyase (EC 4.2.1.0), encoded by MUY_04008.
- (3R) 3 Hydroxydecanoyl [acyl carrier protein] <=> H2O_H2O + trans Dec 2 enoyl [acp] in the cytosol. (3R)-3-Hydroxybutanoyl-[acyl-carrier-protein] hydro-lyase (EC 2.3.1.85), encoded by MUY_04008.
- NADPH_C21H27N7O17P3 + H+_H + trans Dec 2 enoyl [acp] => NADP+_C21H26N7O17P3 + Decanoyl [acp] in the cytosol. Decanoyl-[acyl-carrier protein]:malonyl-CoA (EC 1.3.1.10), encoded by MUY_00933.
- H+_H + Decanoyl [acp] + Malonyl [acyl carrier protein] => CO2_CO2 + 3 Oxododecanoyl [acp] + Acyl carrier protein in the cytosol. Decanoyl-[acyl-carrier protein]:malonyl-[acyl-carrier-protein] (EC 2.3.1.41), encoded by (MUY_01279 and MUY_01280) or (MUY_01142 and MUY_01280).
- NADP+_C21H26N7O17P3 + (R) 3 Hydroxydodecanoyl [acp] <=> NADPH_C21H27N7O17P3 + H+_H + 3 Oxododecanoyl [acp] in the cytosol. (3R)-3-Hydroxydodecanoyl-[acyl-carrier-protein]:NADP+ oxidoreductase (EC 1.1.1.100), encoded by MUY_01822.
- NADPH_C21H27N7O17P3 + H+_H + 6 methyl 3 oxo octanoyl ACP <=> NADP+_C21H26N7O17P3 + 6 methyl 3 hydroxy octanoyl ACP in the cytosol. 6-methyl-3-oxo-octanoyl-ACP:NADP+ oxidoreductase (EC 1.1.1.0), encoded by MUY_01822.
- 6 methyl 3 hydroxy octanoyl ACP <=> H2O_H2O + 6 methyl trans oct 2 enoyl ACP in the cytosol. 6-methyl-3-hydroxy-octanoyl-ACP hydro-lyase (EC 4.2.1.0), encoded by MUY_04008.
- NADH_C21H27N7O14P2 + H+_H + 6 methyl trans oct 2 enoyl ACP => NAD+_C21H26N7O14P2 + 6 methyl octanoyl ACP in the cytosol. 6-methyl-trans-oct-2-enoyl-ACP:NAD+ oxidoreductase (A-specific) (EC 1.3.1.0), encoded by (MUY_01329) or (MUY_03428).
- H+_H + Malonyl [acyl carrier protein] + 6 methyl octanoyl ACP => CO2_CO2 + Acyl carrier protein + 8 methyl 3 oxo decanoyl ACP in the cytosol. 6-methyl-octanoyl-ACP:malonyl-[acyl-carrier-protein] C-acyltransferase (decarboxylating) (EC 2.3.1.0), encoded by (MUY_01279 and MUY_01280) or (MUY_01142 and MUY_01280).
- NADPH_C21H27N7O17P3 + H+_H + 8 methyl 3 oxo decanoyl ACP <=> NADP+_C21H26N7O17P3 + 8 methyl 3 hydroxy decanoyl ACP in the cytosol. 8-methyl-3-oxo-decanoyl-ACP:NADP+ oxidoreductase (EC 1.1.1.0), encoded by MUY_01822.
- 8 methyl 3 hydroxy decanoyl ACP <=> H2O_H2O + 8 methyl trans dec 2 enoyl ACP in the cytosol. 8-methyl-3-hydroxy-decanoyl-ACP hydro-lyase (EC 4.2.1.0), encoded by MUY_04008.
- NADPH_C21H27N7O17P3 + H+_H + 8 methyl trans dec 2 enoyl ACP => NADP+_C21H26N7O17P3 + 8 methyl decanoyl ACP in the cytosol. 8-methyl-trans-dec-2-enoyl-ACP:NADP+ oxidoreductase (A-specific) (EC 1.3.1.0), encoded by MUY_00933.
- H+_H + Malonyl [acyl carrier protein] + 8 methyl decanoyl ACP => CO2_CO2 + Acyl carrier protein + 10 methyl 3 oxo dodecanoyl ACP in the cytosol. 8-methyl-decanoyl-ACP:malonyl-[acyl-carrier-protein] C-acyltransferase (decarboxylating) (EC 2.3.1.0), encoded by (MUY_01279 and MUY_01280) or (MUY_01142 and MUY_01280).
- NADPH_C21H27N7O17P3 + H+_H + 10 methyl 3 oxo dodecanoyl ACP <=> NADP+_C21H26N7O17P3 + 10 methyl 3 hydroxy dodecanoyl ACP in the cytosol. 10-methyl-3-oxo-dodecanoyl-ACP:NADP+ oxidoreductase (EC 1.1.1.0), encoded by MUY_01822.
- 10 methyl 3 hydroxy dodecanoyl ACP <=> H2O_H2O + 10 methyl trans dodec 2 enoyl ACP in the cytosol. 10-methyl-3-hydroxy-dodecanoyl-ACP hydro-lyase (EC 4.2.1.0), encoded by MUY_04008.
- NADPH_C21H27N7O17P3 + H+_H + 10 methyl trans dodec 2 enoyl ACP => NADP+_C21H26N7O17P3 + 10 methyl dodecanoyl ACP in the cytosol. 10-methyl-trans-dodec-2-enoyl-ACP:NADP+ oxidoreductase (A-specific) (EC 1.3.1.0), encoded by MUY_00933.
- H+_H + Malonyl [acyl carrier protein] + 10 methyl dodecanoyl ACP => CO2_CO2 + Acyl carrier protein + 12 methyl 3 oxo tetra decanoyl ACP in the cytosol. 10-methyl-dodecanoyl-ACP:malonyl-[acyl-carrier-protein] C-acyltransferase (decarboxylating) (EC 2.3.1.0), encoded by (MUY_01279 and MUY_01280) or (MUY_01142 and MUY_01280).
- NADPH_C21H27N7O17P3 + H+_H + 12 methyl 3 oxo tetra decanoyl ACP <=> NADP+_C21H26N7O17P3 + 12 methyl 3 hydroxy tetra decanoyl ACP in the cytosol. 12-methyl-3-oxo-tetra-decanoyl-ACP:NADP+ oxidoreductase (EC 1.1.1.0), encoded by MUY_01822.
- 12 methyl 3 hydroxy tetra decanoyl ACP <=> H2O_H2O + 12 methyl trans tetra dec 2 enoyl ACP in the cytosol. 12-methyl-3-hydroxy-tetra-decanoyl-ACP hydro-lyase (EC 4.2.1.0), encoded by MUY_04008.
- NADPH_C21H27N7O17P3 + H+_H + 12 methyl trans tetra dec 2 enoyl ACP => NADP+_C21H26N7O17P3 + 12 methyl tetra decanoyl ACP in the cytosol. 12-methyl-trans-tetra-dec-2-enoyl-ACP:NADP+ oxidoreductase (A-specific) (EC 1.3.1.0), encoded by MUY_00933.
- CoA_C21H33N7O16P3S + 12 methyl tetra decanoyl ACP <=> fa4coa_C36H61N7O17P3S + Acyl carrier protein in the cytosol. 12-methyl-tetra-decanoyl-ACP:[acyl-carrier-protein] transferase (EC 2.3.1.0), encoded by MUY_01821.
- CoA_C21H33N7O16P3S + 14 methyl pentadecanoyl ACP <=> fa6coa_C37H63N7O17P3S + Acyl carrier protein in the cytosol. 14-methyl-pentadecanoyl-ACP:[acyl-carrier-protein] transferase (EC 2.3.1.0), encoded by MUY_01821.
- Acetyl CoA + Acyl carrier protein <=> CoA_C21H33N7O16P3S + Acetyl [acyl carrier protein] in the cytosol. acetyl-CoA:[acyl-carrier-protein] S-acetyltransferase (EC 2.3.1.38), encoded by (MUY_01279 and MUY_01280) or (MUY_01142 and MUY_01280).
- H+_H + Malonyl [acyl carrier protein] + Acetyl [acyl carrier protein] => CO2_CO2 + Acetoacetyl [acp] + Acyl carrier protein in the cytosol. Acyl-[acyl-carrier-protein]:malonyl-[acyl-carrier-protein] (EC 2.3.1.41), encoded by (MUY_01279 and MUY_01280) or (MUY_01142 and MUY_01280).
- CoA_C21H33N7O16P3S + Hexadecanoyl [acp] <=> Palmitoyl CoA + Acyl carrier protein in the cytosol. hexadecanoyl-ACP:[acyl-carrier-protein] transferase (EC 2.3.1.2), encoded by MUY_01821.
- 2 Methylbutanoyl CoA + Acyl carrier protein <=> CoA_C21H33N7O16P3S + 2 methylbutanoyl ACP in the cytosol. 2-methylbutanoyl-CoA:[acyl-carrier-protein] transferase (EC 2.3.1.0), encoded by MUY_01821.
- H+_H + Malonyl [acyl carrier protein] + 2 methylbutanoyl ACP => CO2_CO2 + Acyl carrier protein + 4 methyl 3 oxo hexanoyl ACP in the cytosol. 4-methyl-3-oxo-hexanoyl-ACP:malonyl-[acyl-carrier-protein] C-acyltransferase (decarboxylating) (EC 2.3.1.0), encoded by (MUY_01279 and MUY_01280) or (MUY_01142 and MUY_01280).
- NADPH_C21H27N7O17P3 + H+_H + 4 methyl 3 oxo hexanoyl ACP <=> NADP+_C21H26N7O17P3 + 4 methyl 3 hydroxy hexanoyl ACP in the cytosol. 4-methyl-3-oxo-hexanoyl-ACP:NADP+ oxidoreductase (EC 1.1.1.0), encoded by MUY_01822.
- 4 methyl 3 hydroxy hexanoyl ACP <=> H2O_H2O + 4 methyl trans hex 2 enoyl ACP in the cytosol. 4-methyl-3-hydroxy-hexanoyl-ACP hydro-lyase (EC 4.2.1.0), encoded by MUY_04008.
- NADPH_C21H27N7O17P3 + H+_H + 4 methyl trans hex 2 enoyl ACP => NADP+_C21H26N7O17P3 + 4 methyl hexanoyl ACP in the cytosol. 4-methyl-trans-hex-2-enoyl-ACP:NADP+ oxidoreductase (A-specific) (EC 1.3.1.0), encoded by MUY_00933.
- H+_H + Malonyl [acyl carrier protein] + 4 methyl hexanoyl ACP => CO2_CO2 + Acyl carrier protein + 6 methyl 3 oxo octanoyl ACP in the cytosol. 4-methyl-hexanoyl-ACP:malonyl-[acyl-carrier-protein] C-acyltransferase (decarboxylating) (EC 2.3.1.0), encoded by (MUY_01279 and MUY_01280) or (MUY_01142 and MUY_01280).
- CoA_C21H33N7O16P3S + Tetradecanoyl [acp] <=> Tetradecanoyl CoA + Acyl carrier protein in the cytosol. tetradecanoyl-ACP:[acyl-carrier-protein] transferase (EC 2.3.1.1), encoded by MUY_01821.
- Malonyl CoA + Acyl carrier protein <=> CoA_C21H33N7O16P3S + Malonyl [acyl carrier protein] in the cytosol. malonyl-ACP:[acyl-carrier-protein] transferase (EC 2.3.1.0), encoded by MUY_01821.
- Acetyl CoA + Hexanoyl CoA <=> CoA_C21H33N7O16P3S + 3 Oxooctanoyl CoA in the cytosol. Hexanoyl-CoA:acetyl-CoA C-acyltransferase (EC 2.3.1.16), encoded by (MUY_03591) or (MUY_04106).
- NAD+_C21H26N7O14P2 + (S) Hydroxyoctanoyl CoA <=> NADH_C21H27N7O14P2 + H+_H + 3 Oxooctanoyl CoA in the cytosol. (S)-Hydroxyoctanoyl-CoA:NAD+ oxidoreductase (EC 1.1.1.35), encoded by MUY_03592.
- NADPH_C21H27N7O17P3 + H+_H + 14 methyl 3 oxo pentadecanoyl ACP <=> NADP+_C21H26N7O17P3 + 14 methyl 3 hydroxy pentadecanoyl ACP in the cytosol. 14-methyl-3-oxo-pentadecanoyl-ACP:NADP+ oxidoreductase (EC 1.1.1.0), encoded by MUY_01822.
- 14 methyl 3 hydroxy pentadecanoyl ACP <=> H2O_H2O + 14 methyl trans pentadec 2 enoyl ACP in the cytosol. 14-methyl-3-hydroxy-pentadecanoyl-ACP hydro-lyase (EC 4.2.1.0), encoded by MUY_04008.
- NADPH_C21H27N7O17P3 + H+_H + 14 methyl trans pentadec 2 enoyl ACP => NADP+_C21H26N7O17P3 + 14 methyl pentadecanoyl ACP in the cytosol. 14-methyl-trans-pentadec-2-enoyl-ACP:NADP+ oxidoreductase (A-specific) (EC 1.3.1.0), encoded by MUY_00933.
- NADP+_C21H26N7O17P3 + (3R) 3 Hydroxytetradecanoyl [acyl carrier protein] <=> NADPH_C21H27N7O17P3 + H+_H + 3 Oxotetradecanoyl [acp] in the cytosol. (3R)-3-Hydroxytetradecanoyl-[acyl-carrier-protein]:NADP+ (EC 1.1.1.100), encoded by MUY_01822.
- NADH_C21H27N7O14P2 + H+_H + 2 trans Dodecenoyl CoA => NAD+_C21H26N7O14P2 + Lauroyl CoA in the cytosol. acyl-CoA dehydrogenase (dodecanoyl-CoA) (EC 1.3.99.3), encoded by (MUY_04103) or (MUY_03590) or (MUY_00519).
- Acetyl CoA + Lauroyl CoA <=> CoA_C21H33N7O16P3S + 3 Oxotetradecanoyl CoA in the cytosol. Lauroyl-CoA:acetyl-CoA C-acyltransferase (EC 2.3.1.16), encoded by (MUY_03591) or (MUY_04106).

Subsystem: Fatty Acids and Lipids